A KEGG organism pathway
Organism: Paenibacillus polymyxa Sb3-1 (Prokaryotes > Bacteria > Bacilli > Paenibacillus)
Genes are placed on KEGG's reference pathway by orthology. The organism may not use every step.

Genes:
* RE92_22000: 30S ribosomal protein S1 [K02945]
* RE92_24820: hypothetical protein [K02945]
* RE92_02255: 30S ribosomal protein S2 [K02967]
* RE92_14850: 30S ribosomal protein S3 [K02982]
* RE92_21130: 30S ribosomal protein S4 [K02986]
* RE92_14905: 30S ribosomal protein S5 [K02988]
* RE92_11775: 30S ribosomal protein S6 [K02990]
* RE92_14800: 30S ribosomal protein S7 [K02992]
* RE92_14890: 30S ribosomal protein S8 [K02994]
* RE92_14980: 30S ribosomal protein S9 [K02996]
* RE92_14815: 30S ribosomal protein S10 [K02946]
* RE92_14955: 30S ribosomal protein S11 [K02948]
* RE92_14795: 30S ribosomal protein S12 [K02950]
* RE92_14950: 30S ribosomal protein S13 [K02952]
* RE92_00120: 30S ribosomal protein S14 [K02954]
* rpsN (RE92_14885): 30S ribosomal protein S14 [K02954]
* RE92_02160: 30S ribosomal protein S15 [K02956]
* rpsP (RE92_02565): 30S ribosomal protein S16 [K02959]
* RE92_14865: 30S ribosomal protein S17 [K02961]
* RE92_11785: 30S ribosomal protein S18 [K02963]
* RE92_14840: 30S ribosomal protein S19 [K02965]
* RE92_20035: 30S ribosomal protein S20 [K02968]
* RE92_20195: 30S ribosomal protein S21 [K02970]
* RE92_14760: 50S ribosomal protein L1 [K02863]
* rplB (RE92_14835): 50S ribosomal protein L2 [K02886]
* RE92_14820: 50S ribosomal protein L3 [K02906]
* RE92_14825: 50S ribosomal protein L4 [K02926]
* RE92_14880: 50S ribosomal protein L5 [K02931]
* RE92_14895: 50S ribosomal protein L6 [K02933]
* RE92_00750: hypothetical protein [K02935]
* rplL (RE92_14770): 50S ribosomal protein L7/L12 [K02935]
* RE92_11845: 50S ribosomal protein L9 [K02939]
* RE92_14765: 50S ribosomal protein L10 [K02864]
* RE92_14755: 50S ribosomal protein L11 [K02867]
* RE92_14975: 50S ribosomal protein L13 [K02871]
* RE92_14870: 50S ribosomal protein L14 [K02874]
* RE92_14915: 50S ribosomal protein L15 [K02876]
* RE92_14855: 50S ribosomal protein L16 [K02878]
* RE92_14965: 50S ribosomal protein L17 [K02879]
* RE92_14900: 50S ribosomal protein L18 [K02881]
* RE92_02545: 50S ribosomal protein L19 [K02884]
* RE92_04850: 50S ribosomal protein L20 [K02887]
* RE92_17880: 50S ribosomal protein L21 [K02888]
* RE92_14845: 50S ribosomal protein L22 [K02890]
* RE92_14830: 50S ribosomal protein L23 [K02892]
* RE92_14875: 50S ribosomal protein L24 [K02895]
* RE92_18430: 50S ribosomal protein L25 [K02897]
* RE92_17890: 50S ribosomal protein L27 [K02899]
* RE92_21320: 50S ribosomal protein L28 [K02902]
* RE92_14860: 50S ribosomal protein L29 [K02904]
* RE92_14910: 50S ribosomal protein L30 [K02907]
* rpmE2 (RE92_01245): 50S ribosomal protein L31 type B [K02909]
* RE92_10990: 50S ribosomal protein L31 [K02909]
* rpmF (RE92_02635): 50S ribosomal protein L32 [K02911]
* RE92_01250: 50S ribosomal protein L33 [K02913]
* RE92_11695: 50S ribosomal protein L34 [K02914]
* RE92_04855: 50S ribosomal protein L35 [K02916]
* rpmJ (RE92_14945): 50S ribosomal protein L36 [K02919]
* RE92_14790: ribosomal protein L7Ae-like protein [K07590]
* RE92_14935: KOW domain-containing protein [K02875]
* RE92_00370: 16S ribosomal RNA [K01977]
* RE92_01230: 16S ribosomal RNA [K01977]
* RE92_07820: 16S ribosomal RNA [K01977]
* RE92_08605: 16S ribosomal RNA [K01977]
* RE92_09415: 16S ribosomal RNA [K01977]
* RE92_09845: 16S ribosomal RNA [K01977]
* RE92_09985: 16S ribosomal RNA [K01977]
* RE92_10960: 16S ribosomal RNA [K01977]
* RE92_11270: 16S ribosomal RNA [K01977]
* RE92_11645: 16S ribosomal RNA [K01977]
* RE92_14630: 16S ribosomal RNA [K01977]
* RE92_15025: 16S ribosomal RNA [K01977]
* RE92_16180: 16S ribosomal RNA [K01977]
* RE92_17935: 16S ribosomal RNA [K01977]
* RE92_24560: 16S ribosomal RNA [K01977]
* RE92_00365: 23S ribosomal RNA [K01980]
* RE92_01225: 23S ribosomal RNA [K01980]
* RE92_07815: 23S ribosomal RNA [K01980]
* RE92_08600: 23S ribosomal RNA [K01980]
* RE92_09410: 23S ribosomal RNA [K01980]
* RE92_09840: 23S ribosomal RNA [K01980]
* RE92_09980: 23S ribosomal RNA [K01980]
* RE92_10940: 23S ribosomal RNA [K01980]
* RE92_11265: 23S ribosomal RNA [K01980]
* RE92_11640: 23S ribosomal RNA [K01980]
* RE92_14645: 23S ribosomal RNA [K01980]
* RE92_15050: 23S ribosomal RNA [K01980]
* RE92_16185: 23S ribosomal RNA [K01980]
* RE92_17940: 23S ribosomal RNA [K01980]
* RE92_24555: 23S ribosomal RNA [K01980]
* RE92_00360: 5S ribosomal RNA [K01985]
* RE92_01220: 5S ribosomal RNA [K01985]
* RE92_07810: 5S ribosomal RNA [K01985]
* RE92_08595: 5S ribosomal RNA [K01985]
* RE92_09405: 5S ribosomal RNA [K01985]
* RE92_09835: 5S ribosomal RNA [K01985]
* RE92_09975: 5S ribosomal RNA [K01985]
* RE92_10955: 5S ribosomal RNA [K01985]
* RE92_11260: 5S ribosomal RNA [K01985]
* RE92_11635: 5S ribosomal RNA [K01985]
* RE92_14650: 5S ribosomal RNA [K01985]
* RE92_15030: 5S ribosomal RNA [K01985]
* RE92_15055: 5S ribosomal RNA [K01985]
* RE92_17945: 5S ribosomal RNA [K01985]
* RE92_24550: 5S ribosomal RNA [K01985]
* RE92_24565: 5S ribosomal RNA [K01985]

Name of this pathway: Ribosome - Paenibacillus polymyxa Sb3-1
KEGG pathway ppoy03010
Class: Genetic Information Processing > Translation
